Citrate cycle (TCA cycle) in Francisella tularensis subsp. novicida PA10-7858
Subsystem of 1386968.3 (emmamglass/PATHGENN), a genome-scale metabolic model of Francisella tularensis subsp. novicida PA10-7858. It holds 12 reactions and 14 genes.
The model file names no subsystems; reactions are grouped by the subsystem or pathway that their identifiers have in BiGG, VMH, KEGG or MetaCyc, so a group may be only a fragment of its pathway.
Gene identifiers with a prefix, such as fph:Fphi_0604, appear to be sequence matches in KEGG and can belong to other species.

reaction | equation | compartment | EC | gene rule | PMID
Fumarate Hydratase | L-Malate <-> Fumarate + H2O | cytosol | 4.2.1.2 | fph:Fphi_0604 or fcf:FNFX1_0341 | -
Complex_II | Succinate + Q <-> QH2 + Fumarate | cytosol | 1.3.5.1 | ftq:RO31_0077 or ftu:FTT_0074 or ftq:RO31_0078 or ftn:FTN_1636 | -
Malate Dehydrogenase (Nad) | NAD + L-Malate <-> NADH + Oxaloacetate + H+ | cytosol | 1.1.1.299, 1.1.1.37 | ftn:FTN_0980 | -
Citrate Synthase | H2O + Acetyl-CoA + Oxaloacetate -> Citrate + CoA + H+ | cytosol | 2.3.3.1, 2.3.3.16, 2.3.3.3 | ftn:FTN_1640 | -
Aconitate Hydratase | Citrate <-> H2O + cis-Aconitate | cytosol | 4.2.1.3, 4.2.1.4 | ftn:FTN_1623 | -
Aconitate Hydratase, Cytoplasmic, Putative / Citrate Hydro-Lyase/Aconitase, Putative | cis-Aconitate + H2O <-> Isocitrate | cytosol | 4.2.1.3 | ftn:FTN_1623 | -
Isocitrate:Nadp+ Oxidoreductase | Isocitrate + NADP <-> NADPH + H+ + Oxalosuccinate | cytosol | 1.1.1.42 | ftd:AS84_1071 | -
IDH (ambiguous) | Oxalosuccinate + H+ -> CO2 + 2-Oxoglutarate | cytosol | 1.1.1.42, 4.1.1.- | ftd:AS84_1071 | -
2-Oxoglutarate Dehydrogenase E1 Component, Putative / Oxoglutarate Decarboxylase, Putative / Alpha-Ketoglutaric Dehydrogenase, Putative | 2-Oxoglutarate + TPP + H+ -> 3-Carboxy-1-hydroxypropyl-ThPP + CO2 | cytosol | 1.2.4.2 | ftd:AS84_855 | -
2-oxoglutarate dehydrogenase E1 component, putative / oxoglutarate decarboxylase, putative / alpha-ketoglutaric dehydrogenase, putative | Enzyme N6-(lipoyl)lysine + 3-Carboxy-1-hydroxypropyl-ThPP <-> S-Succinyldihydrolipoamide-E + TPP | cytosol | 1.2.4.2 | ftd:AS84_855 | -
2-oxoacid dehydrogenase family protein | Succinyl-CoA + Dihydrolipoamide-E <-> S-Succinyldihydrolipoamide-E + CoA | cytosol | 2.3.1.61 | fcf:FNFX1_1674 | -
Succinate Thiokinase | ATP + CoA + Succinate <-> ADP + Phosphate + Succinyl-CoA | cytosol | 6.2.1.5 | fto:X557_08010 or ftu:FTT_0503c | -

Genes: fph:Fphi_0604, fcf:FNFX1_0341, ftq:RO31_0077, ftu:FTT_0074, ftq:RO31_0078, ftn:FTN_1636, ftd:AS84_1071, ftd:AS84_855, ftn:FTN_0980, fto:X557_08010, ftu:FTT_0503c, fcf:FNFX1_1674, ftn:FTN_1640, ftn:FTN_1623